1950477.0 (lanl/friendlyNets): Fatty acid elongation
Organism: Bacteroidales bacterium UBA3289
11 reactions and 2 genes.
The model file names no subsystems; reactions are grouped by the subsystem or pathway that their identifiers have in BiGG, VMH, KEGG or MetaCyc, so a group may be only a fragment of its pathway.

- NAD + (S)-3-Hydroxyhexadecanoyl-CoA <-> NADH + 3-Oxopalmitoyl-CoA + H+ in the cytosol. (S)-3-Hydroxyhexadecanoyl-CoA:NAD+ oxidoreductase (EC 1.1.1.211, 1.1.1.35), encoded by MDA3822263.1.
- Myristoyl-CoA + Acetyl-CoA <-> CoA + 3-Oxopalmitoyl-CoA in the cytosol. myristoyl-CoA:acetylCoA C-myristoyltransferase (EC 2.3.1.155, 2.3.1.16), encoded by MDA3822261.1.
- Hexanoyl-CoA + Acetyl-CoA <-> 3-Oxooctanoyl-CoA + CoA in the cytosol. Hexanoyl-CoA:acetyl-CoA C-acyltransferase (EC 2.3.1.16), encoded by MDA3822261.1.
- (S)-Hydroxyoctanoyl-CoA + NAD <-> NADH + H+ + 3-Oxooctanoyl-CoA in the cytosol. (S)-Hydroxyoctanoyl-CoA:NAD+ oxidoreductase (EC 1.1.1.211, 1.1.1.35), encoded by MDA3822263.1.
- (S)-3-Hydroxytetradecanoyl-CoA + NAD <-> 3-Oxotetradecanoyl-CoA + NADH + H+ in the cytosol. (S)-3-Hydroxytetradecanoyl-CoA:NAD+ oxidoreductase (EC 1.1.1.211, 1.1.1.35), encoded by MDA3822263.1.
- (S)-Hydroxydecanoyl-CoA + NAD <-> 3-Oxodecanoyl-CoA + NADH + H+ in the cytosol. (S)-Hydroxydecanoyl-CoA:NAD+ oxidoreductase (EC 1.1.1.211, 1.1.1.35), encoded by MDA3822263.1.
- Acetyl-CoA + Octanoyl-CoA <-> CoA + 3-Oxodecanoyl-CoA in the cytosol. Octanoyl-CoA:acetyl-CoA C-acyltransferase (EC 2.3.1.16), encoded by MDA3822261.1.
- Acetyl-CoA + Decanoyl-CoA <-> 3-Oxododecanoyl-CoA + CoA in the cytosol. Decanoyl-CoA:acetyl-CoA C-acyltransferase (EC 2.3.1.16), encoded by MDA3822261.1.
- (S)-3-Hydroxydodecanoyl-CoA + NAD <-> NADH + H+ + 3-Oxododecanoyl-CoA in the cytosol. (S)-3-Hydroxydodecanoyl-CoA:NAD+ oxidoreductase (EC 1.1.1.211, 1.1.1.35), encoded by MDA3822263.1.
- (S)-Hydroxyhexanoyl-CoA + NAD <-> 3-Oxohexanoyl-CoA + NADH + H+ in the cytosol. (S)-Hydroxyhexanoyl-CoA:NAD+ oxidoreductase (EC 1.1.1.211, 1.1.1.35), encoded by MDA3822263.1.
- Acetyl-CoA + Butyryl-CoA <-> CoA + 3-Oxohexanoyl-CoA in the cytosol. butanoyl-CoA:acetyl-CoA C-butanoyltransferase (EC 2.3.1.16, 2.3.1.9), encoded by MDA3822261.1.

Genes: MDA3822263.1, MDA3822261.1